One subsystem of Path2Models BMID000000142476, a genome-scale metabolic model of Myxococcus stipitatus (strain DSM 14675 / JCM 12634 / Mx s8): 23 reactions and 27 genes.
The model assigns no subsystems; reactions are grouped by the KEGG pathway of their KEGG reaction, so a group may be only a fragment of its pathway. Arrows are two-way because the pipeline did not curate directions.

1. alpha-D-Glucose 6-phosphate ketol-isomerase, EC 5.3.1.9
   beta-D-fructofuranose 6-phosphate(2-) <=> alpha-D-glucose 6-phosphate(2-)  (intracellular)
   Genes: MYSTI_07499

2. alpha-D-Glucose 1-phosphate 1,6-phosphomutase, EC 5.4.2.10, 5.4.2.2, 5.4.2.5, 5.4.2.6, 5.4.2.8
   alpha-D-glucose 6-phosphate(2-) <=> alpha-D-glucose 1-phosphate(2-)  (intracellular)
   Genes: MYSTI_05377 or MYSTI_07120

3. UTP:alpha-D-glucose-1-phosphate uridylyltransferase, EC 2.7.7.9
   H(+) + diphosphate(3-) + UDP-D-glucose(2-) <=> H(+) + UTP (3-) + alpha-D-glucose 1-phosphate(2-)  (intracellular)
   Genes: MYSTI_01442

4. UDP-glucose glucophosphohydrolase, EC 3.6.1.45, 3.6.1.8, 3.6.1.9
   H2O + UDP-D-glucose(2-) <=> 2 H(+) + UMP(2-) + alpha-D-glucose 1-phosphate(2-)  (intracellular)
   Genes: MYSTI_05199

5. ATP:alpha-D-glucose-1-phosphate adenylyltransferase, EC 2.7.7.27
   H(+) + ATP + alpha-D-glucose 1-phosphate(2-) <=> diphosphate(3-) + ADP-D-glucose  (intracellular)
   Genes: MYSTI_01651 or MYSTI_07233

6. ADP-glucose:1,4-alpha-D-glucan 4-alpha-D-glucosyltransferase, EC 2.4.1.21
   linear maltodextrin + ADP <=> ADP-D-glucose + linear maltodextrin  (intracellular)
   Genes: MYSTI_01306

7. 1,4-alpha-D-Glucan:1,4-alpha-D-glucan 6-alpha-D-(1,4-alpha-D-glucano)-transferase, EC 2.4.1.18
   linear maltodextrin <=> starch  (intracellular)
   Genes: MYSTI_04257 or MYSTI_05923 or MYSTI_07089

8. 1,4-alpha-D-Glucan glucanohydrolase, EC 3.2.1.1
   starch <=> starch + H2O  (intracellular)
   Genes: MYSTI_04255

9. 1,4-alpha-D-Glucan:orthophosphate alpha-D-glucosyltransferase, EC 2.4.1.1
   linear maltodextrin + alpha-D-glucose 1-phosphate(2-) <=> starch + phosphate  (intracellular)
   Genes: MYSTI_06429

10. R09995
   alpha,alpha-trehalose <=> starch  (intracellular)
   Genes: MYSTI_00534 or MYSTI_01660 or MYSTI_01661

11. 1,4-alpha-D-Glucan:1,4-alpha-D-glucan 4-alpha-D-glycosyltransferase, EC 2.4.1.25
   maltose <=> D-glucopyranose + linear maltodextrin  (intracellular)
   Genes: MYSTI_07073

12. alpha-maltose 1-phosphate:(1->4)-alpha-D-glucan 4-alpha-D-maltosyltransferase, EC 2.4.99.16
   linear maltodextrin + phosphate <=> alpha-maltose 1-phosphate + linear maltodextrin  (intracellular)
   Genes: MYSTI_04254

13. ADP-glucose: D-glucose 1-alpha-D-glucosyltransferase, EC 2.4.1.245
   H(+) + alpha,alpha-trehalose + ADP <=> D-glucopyranose + ADP-D-glucose  (intracellular)
   Genes: MYSTI_00757

14. ATP:alpha-D-glucose 6-phosphotransferase, EC 2.7.1.1, 2.7.1.2
   H(+) + alpha-D-glucose 6-phosphate(2-) + ADP <=> ATP + alpha-D-glucose  (intracellular)
   Genes: MYSTI_01086 or MYSTI_07118

15. maltose glucohydrolase, EC 3.2.1.20
   maltose + H2O <=> 2 alpha-D-glucose  (intracellular)
   Genes: MYSTI_07073

16. alpha-D-Glucose 6-phosphate phosphohydrolase, EC 3.1.3.9
   H2O + alpha-D-glucose 6-phosphate(2-) <=> phosphate + alpha-D-glucose  (intracellular)
   Genes: MYSTI_01086 or MYSTI_07118

17. UDPglucose:D-glucose-6-phosphate 1-alpha-D-glucosyltransferase, EC 2.4.1.15
   H(+) + UDP + alpha,alpha-trehalose 6-phosphate(2-) <=> alpha-D-glucose 6-phosphate(2-) + UDP-D-glucose(2-)  (intracellular)
   Genes: MYSTI_01245 or MYSTI_05854

18. UDP-glucose:NAD+ 6-oxidoreductase, EC 1.1.1.22
   H2O + UDP-D-glucose(2-) + 2 NAD(+) <=> 3 H(+) + 2 NADH(2-) + UDP-alpha-D-glucuronate(3-)  (intracellular)
   Genes: MYSTI_01094

19. UDP-glucuronate 4-epimerase, EC 5.1.3.6
   UDP-alpha-D-galacturonate <=> UDP-alpha-D-glucuronate(3-)  (intracellular)
   Genes: MYSTI_03928

20. ATP:D-fructose 6-phosphotransferase, EC 2.7.1.1, 2.7.1.4
   H(+) + ADP + beta-D-fructofuranose 6-phosphate(2-) <=> beta-D-fructofuranose + ATP  (intracellular)
   Genes: MYSTI_03549

21. Trehalose-6-phosphate phosphohydrolase, EC 3.1.3.12
   H2O + alpha,alpha-trehalose 6-phosphate(2-) <=> alpha,alpha-trehalose + phosphate  (intracellular)
   Genes: MYSTI_01245

22. Maltose alpha-D-glucosylmutase, EC 5.4.99.16, 5.4.99.6
   alpha,alpha-trehalose <=> maltose  (intracellular)
   Genes: MYSTI_04255

23. 1,4-(1,3;1,4)-beta-D-Glucan 4-glucanohydrolase, EC 3.2.1.4, 3.2.1.91
   H2O + Cellulose <=> cellobiose + Cellulose  (intracellular)
   Genes: MYSTI_02614

Genes: MYSTI_07499, MYSTI_05377, MYSTI_07120, MYSTI_01086, MYSTI_07118, MYSTI_01442, MYSTI_01094, MYSTI_03549, MYSTI_05199, MYSTI_02614, MYSTI_03928, MYSTI_01245, MYSTI_05854, MYSTI_01651, MYSTI_07233, MYSTI_04257, MYSTI_05923, MYSTI_07089, MYSTI_04255, MYSTI_06429, MYSTI_07073, MYSTI_01306, MYSTI_04254, MYSTI_00534, MYSTI_01660, MYSTI_01661, MYSTI_00757

Subsystem: Starch and sucrose metabolism